SRR9220460.asm1 (Gibbons-Lab/2021_microbiome_course_data): Secondary transporters
Organism: an organism or community that the file does not name
10 reactions and 8 genes.
The model file names no subsystems; reactions are grouped by the subsystem or pathway that their identifiers have in BiGG, VMH, KEGG or MetaCyc, so a group may be only a fragment of its pathway.

- 4-aminobenzoate-glutamate [extracellular space] + H+ [extracellular space] -> 4-aminobenzoate-glutamate [cytosol] + H+ [cytosol]. ABG4t2, encoded by k141_406_46.
- Calcium [cytosol] + Sodium [extracellular space] <-> Calcium [extracellular space] + Sodium [cytosol]. CAt6, encoded by k141_57_11.
- Cellobiose [extracellular space] + H+ [extracellular space] -> Cellobiose [cytosol] + H+ [cytosol]. CELBt2, encoded by k141_258_21.
- Beta D-Galactose [extracellular space] + H+ [extracellular space] -> Beta D-Galactose [cytosol] + H+ [cytosol]. GALt2_3, encoded by k141_258_21.
- Alpha D-glucose [extracellular space] + H+ [extracellular space] -> Alpha D-glucose [cytosol] + H+ [cytosol]. GLCAt2, encoded by k141_258_21.
- H+ [extracellular space] + L-Malate [cytosol] -> H+ [cytosol] + L-Malate [extracellular space]. MALt3r, encoded by k141_116_7.
- H+ [extracellular space] + D-Sorbitol [extracellular space] -> H+ [cytosol] + D-Sorbitol [cytosol]. D sorbitol transport in via proton symport, encoded by k141_258_21 or k141_289_3.
- Uracil [extracellular space] + Xanthine [extracellular space] -> Uracil [cytosol] + Xanthine [cytosol]. XANt3, encoded by k141_7_2.
- L-Aspartate [extracellular space] + Sodium [extracellular space] -> L-Aspartate [cytosol] + Sodium [cytosol]. Major Facilitator(MFS) TCDB:2.A.18.6.3, encoded by k141_282_7.
- Sodium [extracellular space] + Phosphate [extracellular space] -> Sodium [cytosol] + Phosphate [cytosol]. Major Facilitator(MFS) TCDB:2.A.1.14.6, encoded by k141_83_8.

Genes: k141_406_46, k141_57_11, k141_258_21, k141_116_7, k141_289_3, k141_7_2, k141_282_7, k141_83_8